Flavonoid, isoflavonoid, and polyphenol metabolism in Salmonella enterica subsp enterica serovar Newport str JS09102
Subsystem of AGORA2 Salmonella enterica subsp enterica serovar Newport str JS09102, a genome-scale metabolic model of Salmonella enterica subsp enterica serovar Newport str JS09102, version 2.01. It holds 22 reactions and 20 genes.

1. S-Adenosyl-L-methionine:zymosterol C-methyltransferase
   S-Adenosyl-L-methionine + zymosterol <-> S-Adenosyl-L-homocysteine + Fecosterol + H+  (cytosol)
   Genes: G209_RS35160 or WP_000816247.1

2. S-Adenosyl-L-methionine: Cycloartenol Methyltransferase
   S-Adenosyl-L-methionine + Cycloartenol <-> 24-Methylenecycloartanol + S-Adenosyl-L-homocysteine + H+  (cytosol)
   Genes: G209_RS35160 or WP_000816247.1

3. S-Adenosyl-L-methionine:cytochrome-c-L-lysine N6-methyltransferase
   Protein N6,N6-dimethyl-L-lysine + S-Adenosyl-L-methionine <-> Protein N6,N6,N6-trimethyl-L-lysine + S-Adenosyl-L-homocysteine  (cytosol)
   Genes: G209_RS43090

4. S-Adenosyl-L-methionine:calmodulin-L-lysine N6-methyltransferase
   S-Adenosyl-L-methionine + Calmodulin L-lysine <-> S-Adenosyl-L-homocysteine + Calmodulin N6-methyl-L-lysine + H+  (cytosol)
   Genes: G209_RS43090

5. S-adenosyl-L-methionine:16-methoxy-2,3-dihydro-3-hydroxytabersonine N-methyltransferase
   16-Methoxy-2,3-dihydro-3-hydroxytabersonine + S-Adenosyl-L-methionine <-> S-Adenosyl-L-homocysteine + Deacetoxyvindoline + H+  (cytosol)
   Genes: WP_000805487.1 or G209_RS40415

6. S-Adenosyl-L-methionine:5,7,4-trihydroxyflavone 4-O-methyltransferase
   S-Adenosyl-L-methionine + Apigenin <-> Acacetin + S-Adenosyl-L-homocysteine + H+  (cytosol)
   Genes: G209_RS29270 or WP_000098879.1

7. hydroxycinnamoyl-CoA:anthocyanidin 3,5-diglucoside 5-O-glucoside-6-O-hydroxycinnamoyltransferase
   Caffeoyl-CoA + Pelargonidin 3,5-di-beta-D-glucoside <-> CoA + H+ + Pelargonidin 3-glucoside 5-caffeoylglucoside  (cytosol)
   Genes: G209_RS48060

8. hydroxycinnamoyl-CoA:anthocyanidin 3,5-diglucoside 5-O-glucoside-6-O-hydroxycinnamoyltransferase
   Caffeoyl-CoA + Delphinidin 3,5-diglucoside <-> CoA + Delphinidin 3-glucoside 5-caffoyl-glucoside + H+  (cytosol)
   Genes: G209_RS48060

9. hydroxycinnamoyl-CoA:anthocyanidin 3,5-diglucoside 5-O-glucoside-6-O-hydroxycinnamoyltransferase
   4-coumaroyl-CoA(4-) + Pelargonidin 3,5-di-beta-D-glucoside <-> Pelargonidin 3-O-beta-D-glucoside 5-O-(6-coumaroyl-beta-D-glucoside) + CoA  (cytosol)
   Genes: G209_RS48060

10. hydroxycinnamoyl-CoA:anthocyanidin 3,5-diglucoside 5-O-glucoside-6-O-hydroxycinnamoyltransferase
   4-coumaroyl-CoA(4-) + Delphinidin 3,5-diglucoside <-> Delphinidin 3-O-beta-D-glucoside 5-O-(6-coumaroyl-beta-D-glucoside) + CoA  (cytosol)
   Genes: G209_RS48060

11. hydroxycinnamoyl-CoA:anthocyanidin 3,5-diglucoside 5-O-glucoside-6-O-hydroxycinnamoyltransferase
   Caffeoyl-CoA + Cyanin <-> Cyanidin 3-glucoside 5-caffeoylglucoside + CoA + H+  (cytosol)
   Genes: G209_RS48060

12. hydroxycinnamoyl-CoA:anthocyanidin 3,5-diglucoside 5-O-glucoside-6-O-hydroxycinnamoyltransferase
   4-coumaroyl-CoA(4-) + Cyanin <-> Cyanidin 3-O-beta-D-glucoside 5-O-(6-coumaroyl-beta-D-glucoside) + CoA  (cytosol)
   Genes: G209_RS48060

13. Kievitone-hydrate hydro-lyase
   Kievitone hydrate <-> H2O + Kievitone  (cytosol)
   Genes: G209_RS30655

14. 4-Methylumbelliferyl-acetate acylhydrolase
   4-Methylumbelliferyl acetate + H2O <-> Acetate + H+ + Hymecromone  (cytosol)
   Genes: G209_RS42135 or WP_001748996.1

15. Malonyl-CoA:anthranilate N-malonyltransferase
   anthranilate + Malonyl-CoA <-> CoA + N-Malonylanthranilate  (cytosol)
   Genes: WP_001186673.1 or G209_RS40570

16. (R)-mandelate:NAD+ 2-oxidoreductase
   NAD+ + (R)-Mandelate <-> Benzoylformate + H+ + NADH  (cytosol)
   Genes: G209_RS38695 or WP_000799940.1 or WP_001289141.1

17. quercetin:oxygen 2,3-oxidoreductase (decyclizing)
   O2 + Quercetin <-> 2-Protocatechoylphloroglucinolcarboxylate + carbon monoxide  (cytosol)
   Genes: WP_000639789.1

18. (R)-(+)-Citronellal:NAD+ Oxidoreductase
   H2O + NAD+ + (R)-(+)-Citronellal <-> Citronellate + 2 H+ + NADH  (cytosol)
   Genes: G209_RS38695 or WP_000799940.1 or WP_001289141.1

19. (S)-(-)-Citronellal:NAD+ Oxidoreductase
   H2O + NAD+ + (S)-3,7-Dimethyloct-6-enal <-> Citronellate + 2 H+ + NADH  (cytosol)
   Genes: G209_RS38695 or WP_000799940.1 or WP_001289141.1

20. UDPglucose:trans-cinnamate beta-D-glucosyltransferase
   trans-Cinnamate + UDPglucose <-> trans-Cinnamoyl beta-D-glucoside + UDP  (cytosol)
   Genes: WP_000183623.1

21. violaxanthin-neoxanthin isomerase (epoxide-opening)
   Violaxanthin <-> Neoxanthin  (cytosol)
   Genes: G209_RS26515 or G209_RS37915

22. violaxanthin-neoxanthin isomerase (epoxide-opening)
   9-cis-Neoxanthin <-> 9-cis-Violaxanthin  (cytosol)
   Genes: G209_RS26515 or G209_RS37915